Ergosterol esters metabolism in Aspergillus
Subsystem of panAsp_v3 (panAsp-GEM), a genome-scale metabolic model of Aspergillus. It holds 3 reactions and 1 gene.

- diglycerides + ergosterol → sterol ester + 1-monoglycerides in the cytoplasm. Diacylglycerol - sterol O-acyltransferase (EC 2.3.1.73), no gene assigned.
- sterol ester + H2O → 0.272 palmitate + 0.0051 hexadecenoate + 0.0304 stearate + 0.1534 oleic acid + 0.5573 linoleate + 0.0404 octadecatrienoic acid + ergosterol in the cytoplasm. Triglyceride lipase-cholesterol esterase (EC 3.1.1.13), encoded by cluster_8964.
- sterol ester + H2O → ergosterol + free fatty acids in the cytoplasm. Triglyceride lipase-cholesterol esterase (EC 3.1.1.13), encoded by cluster_8964.